Pathway: Biosynthesis of amino acids - Geobacillus subterraneus
KEGG pathway gsr01230
Organism: Geobacillus subterraneus (Prokaryotes > Bacteria > Bacilli > Geobacillus)
Projected from a reference pathway through KEGG orthologs, so not all of it need apply to this organism.
Class: Pathway map

## Valine/isoleucine biosynthesis, pyruvate => valine / 2-oxobutanoate => isoleucine (module M00019, complete in this genome)
1. Pyruvate => (S)-2-Acetolactate. (S)-2-Acetolactate + CO2 <=> 2 Pyruvate (R00226, EC 2.2.1.6). Catalysed by acetolactate synthase I/II/III large subunit: GS3922_02890, GS3922_13765; acetolactate synthase I/III small subunit: GS3922_02895.
2. (S)-2-Acetolactate <=> 3-Hydroxy-3-methyl-2-oxobutanoic acid (R05071, EC 1.1.1.86). Catalysed by ketol-acid reductoisomerase: GS3922_02900.
3. 3-Hydroxy-3-methyl-2-oxobutanoic acid => (R)-2,3-Dihydroxy-3-methylbutanoate. (R)-2,3-Dihydroxy-3-methylbutanoate + NADP+ <=> 3-Hydroxy-3-methyl-2-oxobutanoic acid + NADPH + H+ (R04440, EC 1.1.1.86). Catalysed by ketol-acid reductoisomerase: GS3922_02900.
- Alternative to steps 2-3: (S)-2-Acetolactate => (R)-2,3-Dihydroxy-3-methylbutanoate. (R)-2,3-Dihydroxy-3-methylbutanoate + NADP+ <=> (S)-2-Acetolactate + NADPH + H+ (R04439, EC 1.1.1.86). Catalysed by ketol-acid reductoisomerase: GS3922_02900.
4. (R)-2,3-Dihydroxy-3-methylbutanoate => 3-Methyl-2-oxobutanoic acid. (R)-2,3-Dihydroxy-3-methylbutanoate <=> 3-Methyl-2-oxobutanoic acid + H2O (R04441, EC 4.2.1.9). Catalysed by dihydroxy-acid dehydratase: GS3922_06530.
5. 3-Methyl-2-oxobutanoic acid <=> L-Valine. L-Valine + 2-Oxoglutarate <=> 3-Methyl-2-oxobutanoic acid + L-Glutamate (R01214, EC 2.6.1.42). Catalysed by branched-chain amino acid aminotransferase: GS3922_02885.
6. New starting compound: 2-Oxobutanoate => (S)-2-Aceto-2-hydroxybutanoate. Pyruvate + 2-Oxobutanoate <=> (S)-2-Aceto-2-hydroxybutanoate + CO2 (R08648, EC 2.2.1.6). Catalysed by acetolactate synthase I/II/III large subunit: GS3922_02890, GS3922_13765; acetolactate synthase I/III small subunit: GS3922_02895.
7. (S)-2-Aceto-2-hydroxybutanoate <=> (R)-3-Hydroxy-3-methyl-2-oxopentanoate (R05069, EC 1.1.1.86). Catalysed by ketol-acid reductoisomerase: GS3922_02900.
8. (R)-3-Hydroxy-3-methyl-2-oxopentanoate => (R)-2,3-Dihydroxy-3-methylpentanoate. (R)-2,3-Dihydroxy-3-methylpentanoate + NADP+ <=> (R)-3-Hydroxy-3-methyl-2-oxopentanoate + NADPH + H+ (R05068, EC 1.1.1.86). Catalysed by ketol-acid reductoisomerase: GS3922_02900.
9. (R)-2,3-Dihydroxy-3-methylpentanoate => (S)-3-Methyl-2-oxopentanoic acid. (R)-2,3-Dihydroxy-3-methylpentanoate <=> (S)-3-Methyl-2-oxopentanoic acid + H2O (R05070, EC 4.2.1.9). Catalysed by dihydroxy-acid dehydratase: GS3922_06530.
10. (S)-3-Methyl-2-oxopentanoic acid <=> L-Isoleucine. L-Isoleucine + 2-Oxoglutarate <=> (S)-3-Methyl-2-oxopentanoic acid + L-Glutamate (R02199, EC 2.6.1.42). Catalysed by branched-chain amino acid aminotransferase: GS3922_02885.

## Lysine biosynthesis, acetyl-DAP pathway, aspartate => lysine (module M00525, complete in this genome)
1. L-Aspartate => 4-Phospho-L-aspartate. ATP + L-Aspartate <=> ADP + 4-Phospho-L-aspartate (R00480, EC 2.7.2.4). Catalysed by aspartate kinase: GS3922_00285, GS3922_10140.
2. 4-Phospho-L-aspartate => L-Aspartate 4-semialdehyde. L-Aspartate 4-semialdehyde + Orthophosphate + NADP+ <=> 4-Phospho-L-aspartate + NADPH + H+ (R02291, EC 1.2.1.11). Catalysed by aspartate-semialdehyde dehydrogenase: GS3922_10145.
3. L-Aspartate 4-semialdehyde => (2S,4S)-4-Hydroxy-2,3,4,5-tetrahydrodipicolinate. L-Aspartate 4-semialdehyde + Pyruvate <=> (2S,4S)-4-Hydroxy-2,3,4,5-tetrahydrodipicolinate + H2O (R10147, EC 4.3.3.7). Catalysed by 4-hydroxy-tetrahydrodipicolinate synthase: GS3922_10135.
4. (2S,4S)-4-Hydroxy-2,3,4,5-tetrahydrodipicolinate => 2,3,4,5-Tetrahydrodipicolinate. 2,3,4,5-Tetrahydrodipicolinate + NAD+ + H2O <=> (2S,4S)-4-Hydroxy-2,3,4,5-tetrahydrodipicolinate + NADH + H+ (R04198, EC 1.17.1.8). Catalysed by 4-hydroxy-tetrahydrodipicolinate reductase: GS3922_05120. Alternatively: 2,3,4,5-Tetrahydrodipicolinate + NADP+ + H2O <=> (2S,4S)-4-Hydroxy-2,3,4,5-tetrahydrodipicolinate + NADPH + H+ (R04199, EC 1.17.1.8). Catalysed by 4-hydroxy-tetrahydrodipicolinate reductase: GS3922_05120.
5. 2,3,4,5-Tetrahydrodipicolinate => N-Acetyl-L-2-amino-6-oxopimelate. 2,3,4,5-Tetrahydrodipicolinate + Acetyl-CoA + H2O <=> N-Acetyl-L-2-amino-6-oxopimelate + CoA (R04364, EC 2.3.1.89). Catalysed by tetrahydrodipicolinate N-acetyltransferase: GS3922_11240.
6. N-Acetyl-L-2-amino-6-oxopimelate => N6-Acetyl-LL-2,6-diaminoheptanedioate. N6-Acetyl-LL-2,6-diaminoheptanedioate + 2-Oxoglutarate <=> N-Acetyl-L-2-amino-6-oxopimelate + L-Glutamate (R04467, EC 2.6.1.-). Catalysed by aminotransferase: GS3922_11315.
7. N6-Acetyl-LL-2,6-diaminoheptanedioate => LL-2,6-Diaminoheptanedioate. N6-Acetyl-LL-2,6-diaminoheptanedioate + H2O <=> Acetate + LL-2,6-Diaminoheptanedioate (R02733, EC 3.5.1.47). Catalysed by N-acetyldiaminopimelate deacetylase: GS3922_11230.
8. LL-2,6-Diaminoheptanedioate <=> meso-2,6-Diaminoheptanedioate (R02735, EC 5.1.1.7). Catalysed by diaminopimelate epimerase: GS3922_01410.
9. meso-2,6-Diaminoheptanedioate => L-Lysine. meso-2,6-Diaminoheptanedioate <=> L-Lysine + CO2 (R00451, EC 4.1.1.20). Catalysed by diaminopimelate decarboxylase: GS3922_04575.

## Methionine biosynthesis, aspartate => homoserine => methionine (module M00017, complete in this genome)
1. L-Aspartate => 4-Phospho-L-aspartate. Reaction R00480 (GS3922_00285, GS3922_10140), as in step 1 of module M00525.
2. 4-Phospho-L-aspartate => L-Aspartate 4-semialdehyde. Reaction R02291 (GS3922_10145), as in step 2 of module M00525.
3. L-Aspartate 4-semialdehyde => L-Homoserine. L-Homoserine + NAD+ <=> L-Aspartate 4-semialdehyde + NADH + H+ (R01773, EC 1.1.1.3). Catalysed by homoserine dehydrogenase: GS3922_01375. Alternatively: L-Homoserine + NADP+ <=> L-Aspartate 4-semialdehyde + NADPH + H+ (R01775, EC 1.1.1.3). Catalysed by homoserine dehydrogenase: GS3922_01375.
4. L-Homoserine => O-Succinyl-L-homoserine. Succinyl-CoA + L-Homoserine <=> CoA + O-Succinyl-L-homoserine (R01777, EC 2.3.1.46). Catalysed by homoserine O-succinyltransferase/O-acetyltransferase: GS3922_07560.
5. O-Succinyl-L-homoserine => L-Cystathionine. O-Succinyl-L-homoserine + L-Cysteine <=> L-Cystathionine + Succinate (R03260, EC 2.5.1.48). Catalysed by cystathionine gamma-synthase: GS3922_06065.
6. From the product of step 3: L-Homoserine => O-Phospho-L-homoserine. ATP + L-Homoserine <=> ADP + O-Phospho-L-homoserine (R01771, EC 2.7.1.39). Catalysed by homoserine kinase: GS3922_01385.
7. O-Phospho-L-homoserine => L-Cystathionine. Reaction R13363. No gene is listed for this step.
8. L-Cystathionine => L-Homocysteine. L-Cystathionine + H2O <=> L-Homocysteine + Ammonia + Pyruvate (R01286, EC 4.4.1.13). Catalysed by cysteine-S-conjugate beta-lyase: GS3922_06070; cysteine-S-conjugate beta-lyase: GS3922_01535.
9. L-Homocysteine => L-Methionine. 5-Methyltetrahydrofolate + L-Homocysteine <=> Tetrahydrofolate + L-Methionine (R00946, EC 2.1.1.13). Catalysed by 5-methyltetrahydrofolate--homocysteine methyltransferase: GS3922_12365; methionine synthase / methylenetetrahydrofolate reductase (NADH): GS3922_12360.

## Histidine biosynthesis, PRPP => histidine (module M00026, complete in this genome)
1. 5-Phospho-alpha-D-ribose 1-diphosphate => 1-(5-Phospho-D-ribosyl)-ATP. 1-(5-Phospho-D-ribosyl)-ATP + Diphosphate <=> ATP + 5-Phospho-alpha-D-ribose 1-diphosphate (R01071, EC 2.4.2.17). Catalysed by ATP phosphoribosyltransferase: GS3922_00865; ATP phosphoribosyltransferase regulatory subunit: GS3922_00860.
2. 1-(5-Phospho-D-ribosyl)-ATP => Phosphoribosyl-AMP. 1-(5-Phospho-D-ribosyl)-ATP + H2O <=> Phosphoribosyl-AMP + Diphosphate (R04035, EC 3.6.1.31). Catalysed by phosphoribosyl-AMP cyclohydrolase / phosphoribosyl-ATP pyrophosphohydrolase: GS3922_00895.
3. Phosphoribosyl-AMP => 5-(5-Phospho-D-ribosylaminoformimino)-1-(5-phosphoribosyl)-imidazole-4-carboxamide. Phosphoribosyl-AMP + H2O <=> 5-(5-Phospho-D-ribosylaminoformimino)-1-(5-phosphoribosyl)-imidazole-4-carboxamide (R04037, EC 3.5.4.19). Catalysed by phosphoribosyl-AMP cyclohydrolase / phosphoribosyl-ATP pyrophosphohydrolase: GS3922_00895.
4. 5-(5-Phospho-D-ribosylaminoformimino)-1-(5-phosphoribosyl)-imidazole-4-carboxamide <=> N-(5'-Phospho-D-1'-ribulosylformimino)-5-amino-1-(5''-phospho-D-ribosyl)-4-imidazolecarboxamide (R04640, EC 5.3.1.16). Catalysed by phosphoribosylformimino-5-aminoimidazole carboxamide ribotide isomerase: GS3922_00885.
5. N-(5'-Phospho-D-1'-ribulosylformimino)-5-amino-1-(5''-phospho-D-ribosyl)-4-imidazolecarboxamide => D-erythro-1-(Imidazol-4-yl)glycerol 3-phosphate. N-(5'-Phospho-D-1'-ribulosylformimino)-5-amino-1-(5''-phospho-D-ribosyl)-4-imidazolecarboxamide + L-Glutamine <=> D-erythro-1-(Imidazol-4-yl)glycerol 3-phosphate + 1-(5'-Phosphoribosyl)-5-amino-4-imidazolecarboxamide + L-Glutamate (R04558, EC 4.3.2.10). Catalysed by imidazole glycerol-phosphate synthase subunit HisF: GS3922_00890; imidazole glycerol-phosphate synthase subunit HisH: hisH (GS3922_00880).
6. D-erythro-1-(Imidazol-4-yl)glycerol 3-phosphate => 3-(Imidazol-4-yl)-2-oxopropyl phosphate. D-erythro-1-(Imidazol-4-yl)glycerol 3-phosphate <=> 3-(Imidazol-4-yl)-2-oxopropyl phosphate + H2O (R03457, EC 4.2.1.19). Catalysed by imidazoleglycerol-phosphate dehydratase: GS3922_00875.
7. 3-(Imidazol-4-yl)-2-oxopropyl phosphate => L-Histidinol phosphate. L-Histidinol phosphate + 2-Oxoglutarate <=> 3-(Imidazol-4-yl)-2-oxopropyl phosphate + L-Glutamate (R03243, EC 2.6.1.9). Catalysed by histidinol-phosphate aminotransferase: GS3922_05055.
8. L-Histidinol phosphate => L-Histidinol. L-Histidinol phosphate + H2O <=> L-Histidinol + Orthophosphate (R03013, EC 3.1.3.15). Catalysed by histidinol-phosphatase (PHP family): GS3922_02255, GS3922_04795.
9. L-Histidinol => L-Histidinal. L-Histidinol + NAD+ <=> L-Histidinal + NADH + H+ (R03012, EC 1.1.1.23). Catalysed by histidinol dehydrogenase: GS3922_00870.
10. L-Histidinal => L-Histidine. L-Histidinal + H2O + NAD+ <=> L-Histidine + NADH + H+ (R01163, EC 1.1.1.23). Catalysed by histidinol dehydrogenase: GS3922_00870.

## Shikimate pathway, phosphoenolpyruvate + erythrose-4P => chorismate (module M00022, complete in this genome)
1. Phosphoenolpyruvate + D-Erythrose 4-phosphate => 2-Dehydro-3-deoxy-D-arabino-heptonate 7-phosphate. Phosphoenolpyruvate + D-Erythrose 4-phosphate + H2O <=> 2-Dehydro-3-deoxy-D-arabino-heptonate 7-phosphate + Orthophosphate (R01826, EC 2.5.1.54). Catalysed by 3-deoxy-7-phosphoheptulonate synthase / chorismate mutase: GS3922_02190.
2. 2-Dehydro-3-deoxy-D-arabino-heptonate 7-phosphate => 3-Dehydroquinate. 2-Dehydro-3-deoxy-D-arabino-heptonate 7-phosphate <=> 3-Dehydroquinate + Orthophosphate (R03083, EC 4.2.3.4). Catalysed by 3-dehydroquinate synthase: GS3922_05015.
3. 3-Dehydroquinate => 3-Dehydroshikimate. 3-Dehydroquinate <=> 3-Dehydroshikimate + H2O (R03084, EC 4.2.1.10). Catalysed by 3-dehydroquinate dehydratase I: GS3922_06485.
4. 3-Dehydroshikimate => Shikimate. Shikimate + NADP+ <=> 3-Dehydroshikimate + NADPH + H+ (R02413, EC 1.1.1.25). Catalysed by shikimate dehydrogenase: GS3922_03540.
5. Shikimate => Shikimate 3-phosphate. ATP + Shikimate <=> ADP + Shikimate 3-phosphate (R02412, EC 2.7.1.71). Catalysed by shikimate kinase: GS3922_06490.
6. Shikimate 3-phosphate => 5-O-(1-Carboxyvinyl)-3-phosphoshikimate. Phosphoenolpyruvate + Shikimate 3-phosphate <=> Orthophosphate + 5-O-(1-Carboxyvinyl)-3-phosphoshikimate (R03460, EC 2.5.1.19). Catalysed by 3-phosphoshikimate 1-carboxyvinyltransferase: GS3922_05065.
7. 5-O-(1-Carboxyvinyl)-3-phosphoshikimate => Chorismate. 5-O-(1-Carboxyvinyl)-3-phosphoshikimate <=> Chorismate + Orthophosphate (R01714, EC 4.2.3.5). Catalysed by chorismate synthase: GS3922_05010.

## Glycolysis, core module involving three-carbon compounds (module M00002, complete in this genome)
1. Glycerone phosphate <=> D-Glyceraldehyde 3-phosphate. D-Glyceraldehyde 3-phosphate <=> Glycerone phosphate (R01015, EC 5.3.1.1). Catalysed by triosephosphate isomerase (TIM): tpiA (GS3922_00970).
2. D-Glyceraldehyde 3-phosphate <=> 3-Phospho-D-glyceroyl phosphate. D-Glyceraldehyde 3-phosphate + Orthophosphate + NAD+ <=> 3-Phospho-D-glyceroyl phosphate + NADH + H+ (R01061, EC 1.2.1.12, 1.2.1.59). Catalysed by glyceraldehyde 3-phosphate dehydrogenase (phosphorylating): GS3922_00960; glyceraldehyde-3-phosphate dehydrogenase (NAD(P)+) (phosphorylating): GS3922_02580. Alternatively: D-Glyceraldehyde 3-phosphate + Orthophosphate + NADP+ <=> 3-Phospho-D-glyceroyl phosphate + NADPH + H+ (R01063, EC 1.2.1.59). Catalysed by glyceraldehyde-3-phosphate dehydrogenase (NAD(P)+) (phosphorylating): GS3922_02580.
3. 3-Phospho-D-glyceroyl phosphate <=> 3-Phospho-D-glycerate. ATP + 3-Phospho-D-glycerate <=> ADP + 3-Phospho-D-glyceroyl phosphate (R01512, EC 2.7.2.3). Catalysed by phosphoglycerate kinase: pgk (GS3922_00965).
4. 3-Phospho-D-glycerate <=> 2-Phospho-D-glycerate. 2-Phospho-D-glycerate <=> 3-Phospho-D-glycerate (R01518, EC 5.4.2.12). Catalysed by 2,3-bisphosphoglycerate-independent phosphoglycerate mutase: GS3922_00975.
5. 2-Phospho-D-glycerate <=> Phosphoenolpyruvate. 2-Phospho-D-glycerate <=> Phosphoenolpyruvate + H2O (R00658, EC 4.2.1.11). Catalysed by enolase 1/2/3: eno (GS3922_00980).
6. Phosphoenolpyruvate => Pyruvate. ATP + Pyruvate <=> ADP + Phosphoenolpyruvate (R00200, EC 2.7.1.40). Catalysed by pyruvate kinase: GS3922_01105, GS3922_02520.

## Cysteine biosynthesis, methionine => cysteine (module M00609, complete in this genome)
1. L-Methionine => S-Adenosyl-L-methionine. Orthophosphate + Diphosphate + S-Adenosyl-L-methionine <=> ATP + L-Methionine + H2O (R00177, EC 2.5.1.6). Catalysed by S-adenosylmethionine synthetase: GS3922_02015.
2. S-Adenosyl-L-methionine <=> S-Adenosyl-L-homocysteine (R10404, EC 2.1.1.-). Catalysed by putative AdoMet-dependent methyltransferase: GS3922_03460.
3. S-Adenosyl-L-homocysteine => S-Ribosyl-L-homocysteine. S-Adenosyl-L-homocysteine + H2O <=> S-Ribosyl-L-homocysteine + Adenine (R00194, EC 3.2.2.9). Catalysed by adenosylhomocysteine nucleosidase: GS3922_03465.
4. S-Ribosyl-L-homocysteine => L-Homocysteine. S-Ribosyl-L-homocysteine <=> (S)-4,5-Dihydroxypentane-2,3-dione + L-Homocysteine (R01291, EC 4.4.1.21). Catalysed by S-ribosylhomocysteine lyase: GS3922_01935.
5. L-Homocysteine => L-Cystathionine. O-Acetyl-L-serine + L-Homocysteine <=> L-Cystathionine + Acetate (R10305, EC 2.5.1.134). Catalysed by cystathionine beta-synthase (O-acetyl-L-serine): GS3922_03470.
6. L-Cystathionine => L-Cysteine. L-Cystathionine + H2O <=> L-Cysteine + Ammonia + 2-Oxobutanoate (R01001, EC 4.4.1.1). Catalysed by cystathionine gamma-lyase / homocysteine desulfhydrase: GS3922_03475.

## Ornithine biosynthesis, glutamate => ornithine (module M00028, complete in this genome)
1. L-Glutamate => N-Acetyl-L-glutamate. Acetyl-CoA + L-Glutamate <=> CoA + N-Acetyl-L-glutamate (R00259, EC 2.3.1.1). Catalysed by amino-acid N-acetyltransferase: GS3922_16715; glutamate N-acetyltransferase / amino-acid N-acetyltransferase: GS3922_05680.
2. N-Acetyl-L-glutamate => N-Acetyl-L-glutamate 5-phosphate. ATP + N-Acetyl-L-glutamate <=> ADP + N-Acetyl-L-glutamate 5-phosphate (R02649, EC 2.7.2.8). Catalysed by acetylglutamate kinase: GS3922_05685.
3. N-Acetyl-L-glutamate 5-phosphate => N-Acetyl-L-glutamate 5-semialdehyde. N-Acetyl-L-glutamate 5-semialdehyde + Orthophosphate + NADP+ <=> N-Acetyl-L-glutamate 5-phosphate + NADPH + H+ (R03443, EC 1.2.1.38). Catalysed by N-acetyl-gamma-glutamyl-phosphate reductase: GS3922_05675.
4. N-Acetyl-L-glutamate 5-semialdehyde => N-Acetylornithine. N-Acetylornithine + 2-Oxoglutarate <=> N-Acetyl-L-glutamate 5-semialdehyde + L-Glutamate (R02283, EC 2.6.1.11). Catalysed by acetylornithine/N-succinyldiaminopimelate aminotransferase: GS3922_05690.
5. N-Acetylornithine => L-Ornithine. N-Acetylornithine + L-Glutamate <=> L-Ornithine + N-Acetyl-L-glutamate (R02282, EC 2.3.1.35). Catalysed by glutamate N-acetyltransferase / amino-acid N-acetyltransferase: GS3922_05680.

## Pentose phosphate pathway, non-oxidative phase, fructose-6P => ribose-5P (module M00007, complete in this genome)
1. D-Fructose 6-phosphate + D-Glyceraldehyde 3-phosphate <=> D-Erythrose 4-phosphate + D-Xylulose 5-phosphate (R01067, EC 2.2.1.1). Catalysed by transketolase: GS3922_09850.
2. D-Erythrose 4-phosphate + D-Fructose 6-phosphate <=> Sedoheptulose 7-phosphate + D-Glyceraldehyde 3-phosphate. Sedoheptulose 7-phosphate + D-Glyceraldehyde 3-phosphate <=> D-Erythrose 4-phosphate + D-Fructose 6-phosphate (R08575, EC 2.2.1.2). Catalysed by transaldolase: GS3922_16345.
3. Sedoheptulose 7-phosphate + D-Glyceraldehyde 3-phosphate <=> D-Ribose 5-phosphate + D-Xylulose 5-phosphate (R01641, EC 2.2.1.1). Catalysed by transketolase: GS3922_09850.
4. D-Xylulose 5-phosphate <=> D-Ribulose 5-phosphate. D-Ribulose 5-phosphate <=> D-Xylulose 5-phosphate (R01529, EC 5.1.3.1). Catalysed by ribulose-phosphate 3-epimerase: GS3922_10640.
5. D-Ribulose 5-phosphate <=> D-Ribose 5-phosphate. D-Ribose 5-phosphate <=> D-Ribulose 5-phosphate (R01056, EC 5.3.1.6). Catalysed by ribose 5-phosphate isomerase B: GS3922_16415.

## Formaldehyde assimilation, ribulose monophosphate pathway (module M00345, complete in this genome)
1. D-Ribulose 5-phosphate + Formaldehyde <=> D-arabino-Hex-3-ulose 6-phosphate (R05338, EC 4.1.2.43). Catalysed by 3-hexulose-6-phosphate synthase: GS3922_12380.
2. D-arabino-Hex-3-ulose 6-phosphate <=> D-Fructose 6-phosphate (R05339, EC 5.3.1.27). Catalysed by 6-phospho-3-hexuloisomerase: GS3922_12385.
3. D-Fructose 6-phosphate <=> D-Fructose 1,6-bisphosphate. ATP + D-Fructose 6-phosphate <=> ADP + D-Fructose 1,6-bisphosphate (R00756, EC 2.7.1.11). Catalysed by 6-phosphofructokinase 1: GS3922_02515.
4. D-Fructose 1,6-bisphosphate <=> D-Glyceraldehyde 3-phosphate. D-Fructose 1,6-bisphosphate <=> Glycerone phosphate + D-Glyceraldehyde 3-phosphate (R01068, EC 4.1.2.13). Catalysed by fructose-bisphosphate aldolase, class II: GS3922_07130, GS3922_16340.

## Citrate cycle, first carbon oxidation, oxaloacetate => 2-oxoglutarate (module M00010, complete in this genome)
1. Oxaloacetate + Acetyl-CoA => Citrate. Citrate + CoA <=> Acetyl-CoA + H2O + Oxaloacetate (R00351, EC 2.3.3.5). Catalysed by 2-methylcitrate synthase: GS3922_02535.
2. Citrate => Isocitrate. Citrate <=> cis-Aconitate + H2O (R01325, EC 4.2.1.3). Catalysed by aconitate hydratase A / 2-methylisocitrate dehydratase: GS3922_09780. Then: Isocitrate <=> cis-Aconitate + H2O (R01900, EC 4.2.1.3). Catalysed by aconitate hydratase A / 2-methylisocitrate dehydratase: GS3922_09780. Alternatively: Citrate <=> Isocitrate (R01324, EC 4.2.1.3). Catalysed by aconitate hydratase A / 2-methylisocitrate dehydratase: GS3922_09780.
3. Isocitrate => 2-Oxoglutarate. Isocitrate + NADP+ <=> Oxalosuccinate + NADPH + H+ (R01899, EC 1.1.1.42). Catalysed by isocitrate dehydrogenase: GS3922_02540. Then: Oxalosuccinate <=> 2-Oxoglutarate + CO2 (R00268, EC 1.1.1.42). Catalysed by isocitrate dehydrogenase: GS3922_02540. Alternatively: Isocitrate + NADP+ <=> 2-Oxoglutarate + CO2 + NADPH + H+ (R00267, EC 1.1.1.42). Catalysed by isocitrate dehydrogenase: GS3922_02540.

## Proline biosynthesis, glutamate => proline (module M00015, complete in this genome)
1. L-Glutamate => L-Glutamyl 5-phosphate. ATP + L-Glutamate <=> ADP + L-Glutamyl 5-phosphate (R00239, EC 2.7.2.11). Catalysed by glutamate 5-kinase: GS3922_06525.
2. L-Glutamyl 5-phosphate => L-Glutamate 5-semialdehyde. L-Glutamate 5-semialdehyde + Orthophosphate + NADP+ <=> L-Glutamyl 5-phosphate + NADPH + H+ (R03313, EC 1.2.1.41). Catalysed by glutamate-5-semialdehyde dehydrogenase: proA (GS3922_06520).
3. L-Glutamate 5-semialdehyde => (S)-1-Pyrroline-5-carboxylate. L-Glutamate 5-semialdehyde <=> (S)-1-Pyrroline-5-carboxylate + H2O (R03314). Non-enzymatic.
4. (S)-1-Pyrroline-5-carboxylate => L-Proline. L-Proline + NADP+ <=> (S)-1-Pyrroline-5-carboxylate + NADPH + H+ (R01251, EC 1.5.1.2). Catalysed by pyrroline-5-carboxylate reductase: GS3922_04420.

## Arginine biosynthesis, ornithine => arginine (module M00844, complete in this genome)
1. Carbamoyl phosphate + L-Ornithine => L-Citrulline. Carbamoyl phosphate + L-Ornithine <=> Orthophosphate + L-Citrulline (R01398, EC 2.1.3.3). Catalysed by ornithine carbamoyltransferase: GS3922_05705.
2. L-Citrulline + L-Aspartate => N-(L-Arginino)succinate. ATP + L-Citrulline + L-Aspartate <=> AMP + Diphosphate + N-(L-Arginino)succinate (R01954, EC 6.3.4.5). Catalysed by argininosuccinate synthase: GS3922_02435.
3. N-(L-Arginino)succinate => L-Arginine + Fumarate. N-(L-Arginino)succinate <=> Fumarate + L-Arginine (R01086, EC 4.3.2.1). Catalysed by argininosuccinate lyase: GS3922_02440.

## Cysteine biosynthesis, serine => cysteine (module M00021, complete in this genome)
1. L-Serine => O-Acetyl-L-serine. L-Serine + Acetyl-CoA <=> O-Acetyl-L-serine + CoA (R00586, EC 2.3.1.30). Catalysed by serine O-acetyltransferase: GS3922_15210.
2. O-Acetyl-L-serine + Hydrogen sulfide => L-Cysteine. O-Acetyl-L-serine + Hydrogen sulfide <=> L-Cysteine + Acetate (R00897, EC 2.5.1.47). Catalysed by cysteine synthase: GS3922_08945, GS3922_15370.

## Lysine biosynthesis, succinyl-DAP pathway, aspartate => lysine (module M00016, partly present)
1. L-Aspartate => 4-Phospho-L-aspartate. Reaction R00480 (GS3922_00285, GS3922_10140), as in step 1 of module M00525.
2. 4-Phospho-L-aspartate => L-Aspartate 4-semialdehyde. Reaction R02291 (GS3922_10145), as in step 2 of module M00525.
3. L-Aspartate 4-semialdehyde => (2S,4S)-4-Hydroxy-2,3,4,5-tetrahydrodipicolinate. Reaction R10147 (GS3922_10135), as in step 3 of module M00525.
4. (2S,4S)-4-Hydroxy-2,3,4,5-tetrahydrodipicolinate => 2,3,4,5-Tetrahydrodipicolinate. Reaction R04198 (GS3922_05120), as in step 4 of module M00525. Alternatively: Reaction R04199 (GS3922_05120), as in step 4 of module M00525.
5. 2,3,4,5-Tetrahydrodipicolinate => N-Succinyl-2-L-amino-6-oxoheptanedioate. Reaction R04365. No gene is listed for this step.
6. N-Succinyl-2-L-amino-6-oxoheptanedioate => N-Succinyl-LL-2,6-diaminoheptanedioate. N-Succinyl-LL-2,6-diaminoheptanedioate + 2-Oxoglutarate <=> N-Succinyl-2-L-amino-6-oxoheptanedioate + L-Glutamate (R04475, EC 2.6.1.17). Catalysed by acetylornithine/N-succinyldiaminopimelate aminotransferase: GS3922_05690.
7. N-Succinyl-LL-2,6-diaminoheptanedioate => LL-2,6-Diaminoheptanedioate. N-Succinyl-LL-2,6-diaminoheptanedioate + H2O <=> Succinate + LL-2,6-Diaminoheptanedioate (R02734, EC 3.5.1.18). Catalysed by succinyl-diaminopimelate desuccinylase: GS3922_02095.
8. LL-2,6-Diaminoheptanedioate => meso-2,6-Diaminoheptanedioate. Reaction R02735 (GS3922_01410), as in step 8 of module M00525.
9. meso-2,6-Diaminoheptanedioate => L-Lysine. Reaction R00451 (GS3922_04575), as in step 9 of module M00525.

## Tryptophan biosynthesis, chorismate => tryptophan (module M00023, partly present)
1. Chorismate => Anthranilate. Chorismate + Ammonia <=> Anthranilate + Pyruvate + H2O (R00985, EC 4.1.3.27). Catalysed by anthranilate synthase component I: GS3922_05025. Alternatively: Chorismate + L-Glutamine <=> Anthranilate + Pyruvate + L-Glutamate (R00986, EC 4.1.3.27). Catalysed by anthranilate synthase component I: GS3922_05025.
2. Anthranilate => N-(5-Phospho-D-ribosyl)anthranilate. N-(5-Phospho-D-ribosyl)anthranilate + Diphosphate <=> Anthranilate + 5-Phospho-alpha-D-ribose 1-diphosphate (R01073, EC 2.4.2.18). Catalysed by anthranilate phosphoribosyltransferase: trpD (GS3922_05030).
3. N-(5-Phospho-D-ribosyl)anthranilate <=> 1-(2-Carboxyphenylamino)-1-deoxy-D-ribulose 5-phosphate (R03509, EC 5.3.1.24). Catalysed by phosphoribosylanthranilate isomerase: GS3922_05040.
4. 1-(2-Carboxyphenylamino)-1-deoxy-D-ribulose 5-phosphate => Indoleglycerol phosphate. 1-(2-Carboxyphenylamino)-1-deoxy-D-ribulose 5-phosphate <=> Indoleglycerol phosphate + CO2 + H2O (R03508, EC 4.1.1.48). Catalysed by indole-3-glycerol phosphate synthase: GS3922_05035.
5. Indoleglycerol phosphate => L-Tryptophan. L-Serine + Indoleglycerol phosphate <=> L-Tryptophan + D-Glyceraldehyde 3-phosphate + H2O (R02722, EC 4.2.1.20). Catalysed by tryptophan synthase alpha chain: GS3922_05050; tryptophan synthase beta chain: GS3922_05045.

## Phenylalanine biosynthesis, chorismate => phenylpyruvate => phenylalanine (module M00024, partly present)
1. Chorismate <=> Prephenate (R01715, EC 5.4.99.5). Catalysed by chorismate mutase: GS3922_05020; chorismate mutase: GS3922_03165; 3-deoxy-7-phosphoheptulonate synthase / chorismate mutase: GS3922_02190.
2. Prephenate => Phenylpyruvate. Prephenate <=> Phenylpyruvate + H2O + CO2 (R01373, EC 4.2.1.51). Catalysed by prephenate dehydratase: GS3922_03170.
3. Phenylpyruvate => L-Phenylalanine. L-Phenylalanine + 2-Oxoglutarate <=> Phenylpyruvate + L-Glutamate (R00694, EC 2.6.1.1, 2.6.1.9). Catalysed by aspartate aminotransferase: GS3922_05175; histidinol-phosphate aminotransferase: GS3922_05055.

## Tyrosine biosynthesis, chorismate => HPP => tyrosine (module M00025, partly present)
1. Chorismate => Prephenate. Reaction R01715 (GS3922_05020, GS3922_03165, GS3922_02190), as in step 1 of module M00024.
2. Prephenate => 3-(4-Hydroxyphenyl)pyruvate. Prephenate + NAD+ <=> 3-(4-Hydroxyphenyl)pyruvate + CO2 + NADH + H+ (R01728, EC 1.3.1.12). Catalysed by prephenate dehydrogenase: GS3922_05060.
3. 3-(4-Hydroxyphenyl)pyruvate => L-Tyrosine. L-Tyrosine + 2-Oxoglutarate <=> 3-(4-Hydroxyphenyl)pyruvate + L-Glutamate (R00734, EC 2.6.1.1, 2.6.1.9). Catalysed by aspartate aminotransferase: GS3922_05175; histidinol-phosphate aminotransferase: GS3922_05055.

## Isoleucine biosynthesis, pyruvate => 2-oxobutanoate (module M00535, partly present)
1. Pyruvate => (R)-2-Methylmalate. Reaction R07399. No gene is listed for this step.
2. (R)-2-Methylmalate => 2-Methylmaleate. (R)-2-Methylmalate <=> 2-Methylmaleate + H2O (R03896, EC 4.2.1.35). Catalysed by 3-isopropylmalate/(R)-2-methylmalate dehydratase large subunit: GS3922_02915; 3-isopropylmalate/(R)-2-methylmalate dehydratase small subunit: GS3922_02920.
3. 2-Methylmaleate => D-erythro-3-Methylmalate. 2-Methylmaleate + H2O <=> D-erythro-3-Methylmalate (R03898, EC 4.2.1.35). Catalysed by 3-isopropylmalate/(R)-2-methylmalate dehydratase large subunit: GS3922_02915; 3-isopropylmalate/(R)-2-methylmalate dehydratase small subunit: GS3922_02920.
4. D-erythro-3-Methylmalate => 2-Oxobutanoate. 2-Oxobutanoate + CO2 + NADH + H+ <=> D-erythro-3-Methylmalate + NAD+ (R00994, EC 1.1.1.85). Catalysed by 3-isopropylmalate dehydrogenase: GS3922_02910.

## Serine biosynthesis, glycerate-3P => serine (module M00020, partly present)
1. 3-Phospho-D-glycerate <=> 3-Phosphonooxypyruvate. 3-Phospho-D-glycerate + NAD+ <=> 3-Phosphonooxypyruvate + NADH + H+ (R01513, EC 1.1.1.95). Catalysed by D-3-phosphoglycerate dehydrogenase / 2-oxoglutarate reductase: GS3922_04800.
2. 3-Phosphonooxypyruvate <=> O-Phospho-L-serine. O-Phospho-L-serine + 2-Oxoglutarate <=> 3-Phosphonooxypyruvate + L-Glutamate (R04173, EC 2.6.1.52). Catalysed by phosphoserine aminotransferase: GS3922_12765.
3. O-Phospho-L-serine => L-Serine. Reaction R00582. No gene is listed for this step.

## Further reactions
- 2,3,4,5-Tetrahydrodipicolinate => LL-2,6-Diaminoheptanedioate. LL-2,6-Diaminoheptanedioate + 2-Oxoglutarate <=> 2,3,4,5-Tetrahydrodipicolinate + L-Glutamate + H2O (R07613, EC 2.6.1.83). Catalysed by LL-diaminopimelate aminotransferase: GS3922_07610, GS3922_13770.
- L-Threonine => 2-Oxobutanoate. L-Threonine <=> 2-Oxobutanoate + Ammonia (R00996, EC 4.3.1.19). Catalysed by threonine dehydratase: GS3922_07640, GS3922_08620.
- L-Arginine => L-Ornithine + Urea. L-Arginine + H2O <=> L-Ornithine + Urea (R00551, EC 3.5.3.1). Catalysed by arginase: GS3922_14840.
- O-Phospho-L-homoserine => L-Threonine. O-Phospho-L-homoserine + H2O <=> L-Threonine + Orthophosphate (R01466, EC 4.2.3.1). Catalysed by threonine synthase: GS3922_01380, GS3922_07700.
- L-Arogenate => L-Phenylalanine. L-Arogenate <=> L-Phenylalanine + H2O + CO2 (R00691, EC 4.2.1.51). Catalysed by prephenate dehydratase: GS3922_03170.
- D-Ribose 5-phosphate => 5-Phospho-alpha-D-ribose 1-diphosphate. ATP + D-Ribose 5-phosphate <=> AMP + 5-Phospho-alpha-D-ribose 1-diphosphate (R01049, EC 2.7.6.1). Catalysed by ribose-phosphate pyrophosphokinase: GS3922_15485.
- Pyruvate => Oxaloacetate. ATP + Pyruvate + HCO3- <=> ADP + Orthophosphate + Oxaloacetate (R00344, EC 6.4.1.1). Catalysed by pyruvate carboxylase: GS3922_11085.
- 3-Methyl-2-oxobutanoic acid => alpha-Isopropylmalate. alpha-Isopropylmalate + CoA <=> Acetyl-CoA + 3-Methyl-2-oxobutanoic acid + H2O (R01213, EC 2.3.3.13). Catalysed by 2-isopropylmalate synthase: GS3922_02905.
- alpha-Isopropylmalate => (2R,3S)-3-Isopropylmalate. (2R,3S)-3-Isopropylmalate <=> alpha-Isopropylmalate (R10170, EC 4.2.1.33). Catalysed by 3-isopropylmalate/(R)-2-methylmalate dehydratase large subunit: GS3922_02915; 3-isopropylmalate/(R)-2-methylmalate dehydratase small subunit: GS3922_02920.
- (2R,3S)-3-Isopropylmalate => 4-Methyl-2-oxopentanoate. (2R,3S)-3-Isopropylmalate + NAD+ <=> 4-Methyl-2-oxopentanoate + CO2 + NADH + H+ (R10052, EC 1.1.1.85). Catalysed by 3-isopropylmalate dehydrogenase: GS3922_02910.
- L-Aspartate <=> Oxaloacetate. L-Aspartate + 2-Oxoglutarate <=> Oxaloacetate + L-Glutamate (R00355, EC 2.6.1.1). Catalysed by aspartate aminotransferase: GS3922_05175.
- L-Aspartate => L-Asparagine. ATP + L-Aspartate + L-Glutamine + H2O <=> AMP + Diphosphate + L-Asparagine + L-Glutamate (R00578, EC 6.3.5.4). Catalysed by asparagine synthase (glutamine-hydrolysing): GS3922_11860, GS3922_12515.
- L-Glutamate => L-Glutamine. ATP + L-Glutamate + Ammonia <=> ADP + Orthophosphate + L-Glutamine (R00253, EC 6.3.1.2). Catalysed by glutamine synthetase: GS3922_08390, GS3922_09875.
- L-Glutamine => L-Glutamate. 2 L-Glutamate + NADP+ <=> L-Glutamine + 2-Oxoglutarate + NADPH + H+ (R00114, EC 1.4.1.13). Catalysed by glutamate synthase (NADPH) large chain: GS3922_09460; glutamate synthase (NADPH) small chain: GS3922_09455.
- L-Threonine <=> Glycine. L-Threonine <=> Glycine + Acetaldehyde (R00751, EC 4.1.2.48). Catalysed by threonine aldolase: GS3922_06515.
- Glycine <=> L-Serine. 5,10-Methylenetetrahydrofolate + Glycine + H2O <=> Tetrahydrofolate + L-Serine (R00945, EC 2.1.2.1). Catalysed by glycine hydroxymethyltransferase: GS3922_16425.
- L-Serine => Pyruvate. L-Serine <=> Pyruvate + Ammonia (R00220, EC 4.3.1.17, 4.3.1.19). Catalysed by L-serine dehydratase: GS3922_10605, GS3922_10610; threonine dehydratase: GS3922_07640, GS3922_08620.
- (S)-1-Pyrroline-5-carboxylate => L-Proline. L-Proline + NAD+ <=> (S)-1-Pyrroline-5-carboxylate + NADH + H+ (R01248, EC 1.5.1.2). Catalysed by pyrroline-5-carboxylate reductase: GS3922_04420.
- O-Phospho-L-serine => L-Cysteine. O-Phospho-L-serine + Hydrogen sulfide <=> L-Cysteine + Orthophosphate (R07274, EC 2.5.1.47). Catalysed by cysteine synthase: GS3922_08945, GS3922_15370.
- L-Histidinol => L-Histidine. L-Histidinol + 2 NAD+ + H2O <=> L-Histidine + 2 NADH + 2 H+ (R01158, EC 1.1.1.23). Catalysed by histidinol dehydrogenase: GS3922_00870.
- L-Leucine <=> 4-Methyl-2-oxopentanoate. L-Leucine + 2-Oxoglutarate <=> 4-Methyl-2-oxopentanoate + L-Glutamate (R01090, EC 2.6.1.42). Catalysed by branched-chain amino acid aminotransferase: GS3922_02885.

## Modules complete in this genome
- Lysine biosynthesis, DAP aminotransferase pathway, aspartate => lysine (M00527)
- Valine/isoleucine biosynthesis, pyruvate => valine / 2-oxobutanoate => isoleucine (M00019)
- Cysteine biosynthesis, serine => cysteine (M00021)
- Shikimate pathway, phosphoenolpyruvate + erythrose-4P => chorismate (M00022)
- Histidine biosynthesis, PRPP => histidine (M00026)
- Ornithine biosynthesis, glutamate => ornithine (M00028)
- Formaldehyde assimilation, ribulose monophosphate pathway (M00345)
- Citrate cycle, first carbon oxidation, oxaloacetate => 2-oxoglutarate (M00010)
- Glycolysis, core module involving three-carbon compounds (M00002)
- PRPP biosynthesis, ribose-5P => PRPP (M00005)
- Lysine biosynthesis, acetyl-DAP pathway, aspartate => lysine (M00525)
- Pentose phosphate pathway, non-oxidative phase, fructose-6P => ribose-5P (M00007)
- Proline biosynthesis, glutamate => proline (M00015)
- Methionine biosynthesis, aspartate => homoserine => methionine (M00017)
- Threonine biosynthesis, aspartate => homoserine => threonine (M00018)
- Isoleucine biosynthesis, threonine => 2-oxobutanoate => isoleucine (M00570)
- Leucine biosynthesis, 2-oxoisovalerate => 2-oxoisocaproate (M00432)
- Cysteine biosynthesis, methionine => cysteine (M00609)
- Arginine biosynthesis, ornithine => arginine (M00844)
